Inositol phosphate metabolism in Salmonella enterica subsp enterica serovar Agona str 64 H 00
Subsystem of AGORA2 Salmonella enterica subsp enterica serovar Agona str 64 H 00, a genome-scale metabolic model of Salmonella enterica subsp enterica serovar Agona str 64 H 00, version 2.01. It holds 17 reactions and 21 genes.

1. 1-Phosphatidyl-1D-Myo-Inositol-3, 4-Bisphosphate 4-Phosphohydrolase (HMR_6549), EC 3.1.3.66
   H2O + 1-phosphatidyl-1D-myo-inositol 3,4-bisphosphate(5-) => 1-phosphatidyl-1D-myo-inositol 3-phosphate(3-) + phosphate  (cytosol)
   Genes: SA64_RS27235
   Rhea 17196; KEGG R07299

2. Phosphatidylinositol-3, 4, 5-Trisphosphate 3-Phosphatase (HMR_6550), EC 3.1.3.67
   H2O + 1-phosphatidyl-1D-myo-inositol 3,4-bisphosphate(5-) => 1-phosphatidyl-1D-myo-inositol 4-phosphate(3-) + phosphate  (cytosol)
   Genes: WP_000106854.1

3. ATP:1-phosphatidyl-1D-myo-inositol-4-phosphate 5-phosphotransferase (PMIPPT)
   ATP + 1-phosphatidyl-1D-myo-inositol 4-phosphate(3-) <=> ADP + H+ + phosphatidylinositol 4,5-bisphosphate  (cytosol)
   Genes: WP_000818621.1 or WP_000983569.1

4. Phosphatidylinositol-3,4,5-trisphosphate 3-phosphohydrolase (PITPPH)
   H2O + 1-phosphatidyl-1D-myo-inositol 3,4,5-trisphosphate(7-) <=> phosphatidylinositol 4,5-bisphosphate + phosphate  (cytosol)
   Genes: WP_000948795.1

5. Inositol-1, 3-Bisphosphate 3-Phosphatase (MI13PP), EC 3.1.3.64
   H2O + 1D-myo-Inositol 1,3-bisphosphate => 1D-myo-inositol 1-phosphate(2-) + phosphate  (cytosol)
   Genes: WP_000106854.1
   MetaNetX MNXR101563

6. Myo-Inositol 1-Phosphatase (MI1PP), EC 3.1.3.25
   H2O + 1D-myo-inositol 1-phosphate(2-) => myo-inositol + phosphate  (cytosol)
   Genes: SA64_RS16145
   Rhea 27673; KEGG R01185; MetaNetX MNXR101570

7. inositol 2 dehydrogenase (INS2D), EC 1.1.1.18
   myo-inositol + NAD+ => 2-Inosose + H+ + NADH  (cytosol)
   Genes: WP_000736098.1 or WP_000172704.1
   MetaNetX MNXR3109

8. 2-Inosose dehydratase (2INSD), EC 4.2.1.44
   2-Inosose => D-2,3-Diketo 4-deoxy-epi-inositol + H2O  (cytosol)
   Genes: SA64_RS27130
   MetaNetX MNXR73960

9. D-2,3-Diketo 4-deoxy-epi-inositol dehydratase (DKDID), EC 3.7.1
   D-2,3-Diketo 4-deoxy-epi-inositol + H2O => 2-deoxy-5-keto-D-gluconic acid + H+  (cytosol)
   Genes: SA64_RS27095
   MetaNetX MNXR87216

10. 5-deoxy-glucuronate isomerase (EC 5.3.1.-) (5DGCLURI), EC 5.3.1.30
   5-Deoxy glucuronic acid <=> 2-deoxy-5-keto-D-gluconic acid  (cytosol)
   Genes: SA64_RS27145 or WP_000002010.1
   MetaNetX MNXR18179

11. 2-Deoxy-5-Keto-D-gluconate kinase (D5KGK), EC 2.7.1.92
   ATP + 2-deoxy-5-keto-D-gluconic acid => ADP + 6-phosphonato-5-dehydro-2-deoxy-D-gluconate(3-) + H+  (cytosol)
   Genes: SA64_RS27100 and (WP_000002010.1 or SA64_RS27145)
   MetaNetX MNXR8291

12. D-2,3-Dikety 4-deoxy-epi-inisitol dehydratase (DKDID2), EC 3.7.1.22
   D-2,3-Diketo 4-deoxy-epi-inositol + H2O => 5-Deoxy glucuronic acid + H+  (cytosol)
   Genes: SA64_RS27095 or (WP_001098923.1 or SA64_RS21025)
   MetaNetX MNXR75503

13. Inositol-1, 4, 5-Trisphosphate 3-Kinase (MI145PK)
   ATP + 1D-myo-inositol 1,4,5-trisphosphate(6-) => ADP + H+ + 1D-myo-inositol 1,3,4,5-tetrakisphosphate(8-)  (cytosol)
   Genes: SA64_RS22180 or WP_000561696.1
   MetaNetX MNXR101564

14. Inositol-3, 4-Bisphosphate 4-Phosphatase (MI34PP), EC 3.1.3.66
   H2O + 1D-myo-Inositol 3,4-bisphosphate => 1D-myo-inositol 3-phosphate(2-) + phosphate  (cytosol)
   Genes: SA64_RS27235
   MetaNetX MNXR100776

15. Myo-Inositol 3-Phosphatase (MI3PP), EC 3.1.3.25
   H2O + 1D-myo-inositol 3-phosphate(2-) => myo-inositol + phosphate  (cytosol)
   Genes: SA64_RS16145
   Rhea 30742; KEGG R01187; MetaNetX MNXR101574

16. Myo-Inositol 4-Phosphatase (MI4PP), EC 3.1.3.25
   H2O + 1D-myo-inositol 4-phosphate(2-) => myo-inositol + phosphate  (cytosol)
   Genes: SA64_RS16145
   Rhea 30738; KEGG R01186; MetaNetX MNXR101579

17. myo-Inositol-hexakisphosphate 6-phosphohydrolase (MINOHPPH)
   H2O + myo-inositol hexakisphosphate(12-) <=> myo-inositol 1,3,4,5,6-pentakisphosphate(10-) + phosphate  (cytosol)
   Genes: SA64_RS24225 or SA64_RS29720 or SA64_RS20145 or WP_001132983.1